AGORA2 Streptococcus pneumoniae P1031: Folate metabolism
Organism: Streptococcus pneumoniae P1031
23 reactions and 17 genes.

1. 4-amino-4-deoxychorismate synthase, EC 2.6.1.85
   chorismate + L-glutamine → 4-amino-4-deoxychorismate + L-glutamate  (cytosol)
   Genes: 488223.4.1898_21.peg or 488223.4.712_22.peg

2. 4-aminobenzoate synthase, EC 4.1.3.38
   4-amino-4-deoxychorismate → 4-Aminobenzoate + H+ + Pyruvate  (cytosol)
   Genes: 488223.4.712_22.peg

3. dihydropteroate synthase, EC 2.5.1.15
   2-Amino-4-hydroxy-6-hydroxymethyl-7,8-dihydropteridine + 4-Aminobenzoate → Dihydropteroate + H2O  (cytosol)
   Genes: SPP_RS01690

4. dihydrofolate synthase, EC 6.3.2.12
   ATP + Dihydropteroate + L-glutamate → ADP + 7,8-Dihydrofolate + H+ + phosphate  (cytosol)
   Genes: 488223.4.258_11_19.peg or 488223.4.355_11_19.peg

5. dihydrofolate reductase, EC 1.5.1.3
   7,8-Dihydrofolate + NADP+ ⇌ Folate + NADPH  (cytosol)
   Genes: SPP_RS07840

6. Dihydrofolate Reductase, EC 1.5.1.3
   7,8-Dihydrofolate + H+ + NADPH ⇌ NADP+ + 5,6,7,8-Tetrahydrofolate  (cytosol)
   Genes: 488223.4.1647_12.peg

7. TetrahydrofolateL-glutamate gamma-ligase (ADP-forming), EC 6.3.2.17
   ATP + L-glutamate + 5,6,7,8-Tetrahydrofolate → ADP + H+ + phosphate + Tetrahydrofolyl-[Glu](2)  (cytosol)
   Genes: 488223.4.258_11_19.peg or 488223.4.355_11_19.peg

8. Formate-Tetrahydrofolate Ligase, EC 6.3.2.17
   ATP + Formate + 5,6,7,8-Tetrahydrofolate → 10-Formyltetrahydrofolate + ADP + phosphate  (cytosol)
   Genes: SPP_RS06270

9. Folylpolyglutamate Synthetase (10Fthf), EC 6.3.2.17
   10-Formyltetrahydrofolate + ATP + 4 L-glutamate → 10-formyltetrahydrofolate-[Glu](5) + ADP + 3 H2O + H+ + phosphate  (cytosol)
   Genes: (SPP_RS01240 or SPP_RS01695) and (SPP_RS01240 or SPP_RS01695)

10. Methenyltetrahydrofolate Cyclohydrolase, EC 3.5.4.9
   H2O + 5,10-Methenyltetrahydrofolate ⇌ 10-Formyltetrahydrofolate + H+  (cytosol)
   Genes: SPP_RS06270 or (SPP_RS04080 and SPP_RS04080)

11. dihydropteroate synthase, EC 2.5.1.15
   2-Amino-4-hydroxy-6-hydroxymethyl-7,8-dihydropteridine diphosphate + 4-Aminobenzoate → Dihydropteroate + Diphosphate  (cytosol)
   Genes: 488223.4.354.peg

12. Meso-diaminopimelate D-dehydrogenase, EC 1.4.1.16
   meso-2,6-Diaminoheptanedioate + H2O + NADP+ ⇌ H+ + L-2-Amino-6-oxopimelate + NADPH + Ammonium  (cytosol)
   Genes: 488223.4.2057.peg

13. Dihydroneopterin triphosphate pyrophosphatase, EC 3.6.1.-
   7,8-dihydroneopterin 3-triphosphate(4-) + H2O → Dihydroneopterin monophosphate + H+ + Diphosphate  (cytosol)

14. Dihydroneopterin monophosphate dephosphorylase, EC 3.6.1.-
   Dihydroneopterin monophosphate + H2O → Dihydroneopterin + phosphate  (cytosol)

15. dihydroneopterin aldolase, EC 4.1.2.25
   Dihydroneopterin → 2-Amino-4-hydroxy-6-hydroxymethyl-7,8-dihydropteridine + glycolaldehyde  (cytosol)
   Genes: 488223.4.357_7.peg

16. 2-amino-4-hydroxy-6-hydroxymethyldihydropteridine diphosphokinase, EC 2.7.6.3
   2-Amino-4-hydroxy-6-hydroxymethyl-7,8-dihydropteridine + ATP → 2-Amino-4-hydroxy-6-hydroxymethyl-7,8-dihydropteridine diphosphate + AMP + H+  (cytosol)
   Genes: 488223.4.357_7.peg

17. 5-Formethyltetrahydrofolate Cyclo-Ligase, EC 6.3.3.2
   5-formyltetrahydrofolate(2-) + ATP → ADP + 5,10-Methenyltetrahydrofolate + phosphate  (cytosol)
   Genes: SPP_RS10590

18. Methylenetetrahydrofolate Dehydrogenase (NADP), EC 1.5.1.5
   5,10-Methylenetetrahydrofolate + NADP+ ⇌ 5,10-Methenyltetrahydrofolate + NADPH  (cytosol)
   Genes: SPP_RS04080 and SPP_RS04080

19. methylenetetrahydrofolate reductase NADPH2, EC 1.5.1.20
   5-Methyltetrahydrofolate + NADP+ ⇌ 2 H+ + 5,10-Methylenetetrahydrofolate + NADPH  (cytosol)
   Genes: SPP_RS02980

20. GTP 7, 8-8, 9-Dihydrolase, EC 3.5.4.16
   GTP + H2O → Formamidopyrimidine nucleoside triphosphate  (cytosol)
   Genes: SPP_RS01700

21. Formamidopyrimidine Nucleoside Triphosphate 7, 8-8, 9-Dihydrolase, EC 3.5.4.16
   Formamidopyrimidine nucleoside triphosphate + H2O → 2,5-Diaminopyrimidine nucleoside triphosphate + Formate + H+  (cytosol)
   Genes: SPP_RS01700

22. GTP 7, 8-8, 9-Dihydrolase, EC 3.5.4.16
   2,5-Diaminopyrimidine nucleoside triphosphate → 2,5-Diamino-6-(5-triphosphoryl-3,4-trihydroxy-2-oxopentyl)- amino-4-oxopyrimidine  (cytosol)
   Genes: SPP_RS01700

23. 2-Amino-4-Hydroxy-6- (Erythro-1, 2, 3-Trihydroxypropyl) Dihydropteridine Triphosphate 7, 8-8, 9-Dihydrolase, EC 3.5.4.16
   7,8-dihydroneopterin 3-triphosphate(4-) + H2O → 2,5-Diamino-6-(5-triphosphoryl-3,4-trihydroxy-2-oxopentyl)- amino-4-oxopyrimidine  (cytosol)
   Genes: SPP_RS01700

Genes: 488223.4.712_22.peg, 488223.4.1898_21.peg, 488223.4.2057.peg, SPP_RS07840, 488223.4.1647_12.peg, 488223.4.258_11_19.peg, 488223.4.355_11_19.peg, 488223.4.357_7.peg, SPP_RS01690, 488223.4.354.peg, SPP_RS01240, SPP_RS01695, SPP_RS10590, SPP_RS06270, SPP_RS02980, SPP_RS04080, SPP_RS01700